One subsystem of Lreu_LR3 (Lactobacillus_reuteri_MM41A_GEM), a genome-scale metabolic model of Limosilactobacillus reuteri: 5 reactions and 20 genes.
The model file names no subsystems; reactions are grouped by the subsystem or pathway that their identifiers have in BiGG, VMH, KEGG or MetaCyc, so a group may be only a fragment of its pathway.

1. Acetate kinase, EC 2.7.2.1, 2.7.2.15
   Acetate + ATP <=> Acetyl phosphate + ADP  (cytosol)
   Genes: (((LLMG_RS11480_missing or DKZ29_10725) or (b1849_missing or DKZ29_10725 or b3115_missing)) or (DKZ29_10725 or lp_0210_missing or lp_0310_missing)) or (DKZ29_10725 or DKZ29_02145)
   Rhea 11352, 11353; KEGG R00315; MetaNetX MNXR95269

2. Phosphotransacetylase, EC 2.3.1.8
   Acetyl-CoA + Phosphate <=> Acetyl phosphate + Coenzyme A  (cytosol)
   Genes: DKZ29_10525 or b2458_missing
   Rhea 19521, 19522; KEGG R00230; MetaNetX MNXR103319

3. Alcohol dehydrogenase (ethanol), EC 1.1.1.1, 1.1.1.71
   Ethanol + Nicotinamide adenine dinucleotide <=> Acetaldehyde + H+ + Nicotinamide adenine dinucleotide - reduced  (cytosol)
   Genes: (((DKZ29_09440 or DKZ29_02675) or (DKZ29_02675 or DKZ29_11555)) or (lp_2873_missing or DKZ29_09440 or DKZ29_02675)) or (DKZ29_02915 or DKZ29_09440 or DKZ29_02675)
   Rhea 25290, 25291; KEGG R00754; MetaNetX MNXR95725

4. Acetaldehyde dehydrogenase (acetylating), EC 1.2.1.10
   Acetaldehyde + Coenzyme A + Nicotinamide adenine dinucleotide <=> Acetyl-CoA + H+ + Nicotinamide adenine dinucleotide - reduced  (cytosol)
   Genes: (b0351_missing or DKZ29_02675) or (DKZ29_02675 or lp_0329_missing)
   Rhea 23288, 23289; KEGG R00228; MetaNetX MNXR95210

5. D-lactate dehydrogenase, EC 1.1.1.28
   D-Lactate + Nicotinamide adenine dinucleotide <=> H+ + Nicotinamide adenine dinucleotide - reduced + Pyruvate  (cytosol)
   Genes: DKZ29_02345 or DKZ29_10195 or DKZ29_00480 or DKZ29_10610
   Rhea 16369, 16370; KEGG R00704; MetaNetX MNXR101037

Genes: b0351_missing, DKZ29_02675, lp_0329_missing, LLMG_RS11480_missing, DKZ29_10725, b1849_missing, b3115_missing, lp_0210_missing, lp_0310_missing, DKZ29_02145, DKZ29_09440, DKZ29_11555, lp_2873_missing, DKZ29_02915, DKZ29_02345, DKZ29_10195, DKZ29_00480, DKZ29_10610, DKZ29_10525, b2458_missing

Subsystem: Pyruvate metabolism